CC (cumbof/muODE): D-galactosamine and N-acetyl-D-galactosamine degradation
Organism: an organism or community that the file does not name
3 reactions and 3 genes.

reaction | equation | compartment | EC | gene rule | PMID
rxn01484_c0: N-Acetyl-D-glucosamine-6-phosphate amidohydrolase | H2O + N-Acetyl-D-glucosamine 6-phosphate -> Acetate + D-Glucosamine phosphate | cytosol | 3.5.1.25 | CP102277_1_1548 | -
rxn03504_c0: N-Acetyl-D-galactosamine 6-phosphate amidohydrolase | H2O + N-Acetyl-D-galactosamine 6-phosphate <-> Acetate + D-Galactosamine 6-phosphate | cytosol | 3.5.1.25 | CP102277_1_1548 | -
rxn02314_c0: ATP:D-tagatose-6-phosphate 1-phosphotransferase | ATP + D-Tagatose 6-phosphate -> H+ + ADP + D-Tagatose 1,6-biphosphate | cytosol | 2.7.1.11 | CP102277_1_2929 or CP102277_1_3007 | -

Genes: CP102277_1_1548, CP102277_1_2929, CP102277_1_3007